methyl ketone biosynthesis (engineered) in an organism or community that the file does not name
Subsystem of HS (PaulineGHG/aucomana), a genome-scale metabolic model of an organism or community that the file does not name. It holds 3 reactions and 6 genes.

- a (2E)-2-enoyl-CoA + H2O -> a 2,3,4-saturated (3S)-3-hydroxyacyl-CoA in the cytosol. enoyl-CoA hydratase, encoded by (EcHS_A1481) or (EcHS_A1480) or (EcHS_A2492) or (EcHS_A4069) or (EcHS_A4452).
- a 2,3,4-saturated (3S)-3-hydroxyacyl-CoA + NAD+ -> NADH + a 2,3,4-saturated 3-oxoacyl-CoA + H+ in the cytosol. fatty oxidation complex, alpha subunit FadJ, encoded by (EcHS_A2492) or (EcHS_A4069) or (EcHS_A1482).
- a 3-oxoacid + H+ -> a methyl ketone + CO2 in the cytosol. RXN-13248, no gene assigned.